Cardiolipin Biosynthesis CL(12:0/14:0/18:0/26:0) (SMP0005466, PW006264)

Organism: Saccharomyces cerevisiae
Category: Metabolite Pathway / Metabolic

Summary:
The biosynthesis of cardiolipin (CL) begins in the endoplasmic reticulum. Glycerone phosphate interacts with an NADPH resulting in the release of NADP and glycerol 3-phosphate. Glycerol 3-phosphate reacts with glycerol-3-phosphate O-acyltransferase resulting in the release of 1-acyl-sn-glycerol 3-phosphate (lysophosphatidic acid or LysoPA). The resulting compound reacts with an acyl-CoA via lysophosphatidate acyltransferase, resulting in the release of a phosphatidic acid (PA or 1,2-diacyl-sn-glycerol 3-phosphate). Phosphatidic acid is transported to the mitochondrial outer membrane. Once in, it gets transported into the mitochondrial inner membrane. The phosphatidic acid reacts with cytidine triphosphate through a phosphatidate cytidyltransferase resulting in the release of a CDP-diacylglycerol (CDP-DG). The resulting compound reacts with a glycerol 3-phosphate through a CDP-diacylglycerol-glycerol-3-phosphate 3-phosphatidyltransferase resulting in the release of cytidine monophosphate and phosphatidylglycerophosphate (PGP). PGP reacts with phosphatidylglycerophosphatase GEP4 resulting in the release of phosphatidylglycerol (PG). PG reacts with a CDP-DG through a cardiolipin synthase resulting in the release of CL and cytidine monophosphate. Cardiolipin remodelling begins with the removal of an acyl chain to form 1-monolysocardiolipin (1-MLCL) via the lipase Cld1p. This is followed by the enzyme Taz1p transferring an acyl chain from a phospholipid (e.g. phosphatidylcholine) to reform cardiolipin.

Steps:
1. Hydrogen Ion + Glycerone phosphate + NADPH => NADP + Glycerol 3-phosphate
2. (2E)-Hexadecenoyl-CoA + Glycerol 3-phosphate => Coenzyme A + 1-palmitoylglycerol 3-phosphate; enzyme: Glycerol-3-phosphate O-acyltransferase (GPT2, SCT1)
3. Palmityl-CoA + 1-palmitoylglycerol 3-phosphate => Coenzyme A + PA(12:0/14:0); enzyme: oleoyl-CoA: lysophosphatidate acyltransferase (LOA1, ALE1, TGL4, SLC1, TGL5)
4. Transport: PA(12:0/14:0) [Mitochondrial Outer Membrane] => PA(12:0/14:0) [Inner Membrane]; transporter: Ups1/Mdm35p heterodimer (UPS1, MDM35)
5. Transport: PA(12:0/14:0) [Endoplasmic Reticulum] => PA(12:0/14:0) [Mitochondrial Outer Membrane]; transporter: ERMES COMPLEX (MMM1, MDM12, MDM10, MDM34)
6. Cytidine triphosphate + Hydrogen Ion + PA(12:0/14:0) => CDP-DG(12:0/14:0) + Pyrophosphate; enzyme: Phosphatidate cytidylyltransferase (CDS1, TAM41); EC 2.7.7.41
7. CDP-DG(12:0/14:0) + Glycerol 3-phosphate => Cytidine monophosphate + PGP(16:0/16:0) + Hydrogen Ion; enzyme: CDP-diacylglycerol--glycerol-3-phosphate 3-phosphatidyltransferase (PGS1); EC 2.7.8.5
8. Water + PGP(16:0/16:0) => PG(16:0/16:0) + Phosphate; enzyme: Phosphatidylglycerophosphatase GEP4, mitochondrial (GEP4); EC 3.1.3.27
9. PG(16:0/16:0) + CDP-DG(18:0/26:0) => Cytidine monophosphate + Hydrogen Ion + CL(12:0/14:0/18:0/26:0); enzyme: Cardiolipin synthase (CMP-forming) (CRD1); EC 2.7.8.41
10. CL(12:0/14:0/18:0/26:0) => CL(12:0/14:0/18:0/26:0) (the change is not specified)
11. CL(12:0/14:0/18:0/26:0) => 1-MLCL(0:0/12:0/14:0/18:0); enzyme: lipase Cldp1 (CENPK1137D_3078)
12. 1-MLCL(0:0/12:0/14:0/18:0) => 2-MLCL(12:0/14:0/18:0/0:0)
13. 2-MLCL(12:0/14:0/18:0/0:0) => 2-MLCL(12:0/14:0/18:0/0:0) (the change is not specified)
14. 2-MLCL(12:0/14:0/18:0/0:0) => CL(12:0/14:0/18:0/26:0); enzyme: transacylase Taz1p (CENPK1137D_1833)

Proteins:
Glycerol-3-phosphate O-acyltransferase 2 (GPT2, P36148); Glycerol-3-phosphate O-acyltransferase 1 (SCT1, P32784); acyl-CoA:lyso-phospholipid acyltransferase (ALE1, Q08548); Probable 1-acyl-sn-glycerol-3-phosphate acyltransferase (SLC1, P33333); Lipase 4 (TGL4, P36165); Lysophosphatidic acid:oleoyl-CoA acyltransferase 1 (LOA1, Q06508); Lipase 5 (TGL5, Q12043); CDP-diacylglycerol--glycerol-3-phosphate 3-phosphatidyltransferase (PGS1, P25578); Phosphatidate cytidylyltransferase, mitochondrial (TAM41, P53230); Phosphatidylglycerophosphatase GEP4, mitochondrial (GEP4, P38812); Protein UPS1, mitochondrial (UPS1, Q05776); Mitochondrial distribution and morphology protein 34 (MDM34, P53083); Phosphatidate cytidylyltransferase (CDS1, P38221); Mitochondrial distribution and morphology protein 35 (MDM35, O60200); Maintenance of mitochondrial morphology protein 1 (MMM1, P41800); Mitochondrial distribution and morphology protein 10 (MDM10, P18409); Mitochondrial distribution and morphology protein 12 (MDM12, Q92328); Cardiolipin synthase (CMP-forming) (CRD1, Q07560); lipase Cldp1 (CENPK1137D_3078, N1P9W4); transacylase Taz1p (CENPK1137D_1833, N1NWI7)

Metabolites:
(2E)-Hexadecenoyl-CoA; 1-MLCL(0:0/12:0/14:0/18:0); 1-palmitoylglycerol 3-phosphate; 2-MLCL(12:0/14:0/18:0/0:0); CDP-DG(12:0/14:0); CDP-DG(18:0/26:0); CL(12:0/14:0/18:0/26:0); Coenzyme A; Cytidine monophosphate; Cytidine triphosphate; Glycerol 3-phosphate; Glycerone phosphate; Hydrogen Ion; NADP; NADPH; PA(12:0/14:0); PG(16:0/16:0); PGP(16:0/16:0); Palmityl-CoA; Phosphate; Pyrophosphate; Water

References:
PMID 8196651, PMID 7961476, PMID 15210723, PMID 7476212, PMID 8789261, PMID 9169874, PMID 11544256, PMID 8196765, PMID 24374639, PMID 7608137, PMID 1332308, PMID 8972579, PMID 8203164